Mada106 (Talon-Jost/SynCom): UMP biosynthesis III
Organism: an organism or community that the file does not name
8 reactions and 6 genes.

- H2O + 2 ATP + L-Glutamine + H2CO3 => Phosphate + 2 H+ + 2 ADP + L-Glutamate + Carbamoylphosphate in the cytosol. hydrogen-carbonate:L-glutamine amido-ligase (ADP-forming, carbamate-phosphorylating) (EC 6.3.5.5, 2.7.2.9), encoded by gnl_DSMZ_unitig_0_quiver_consensus_1780842_1779238 and gnl_DSMZ_unitig_0_quiver_consensus_1781972_1780869. KEGG R00575; MetaNetX MNXR96485.
- Carbamoylphosphate + L-Aspartate <=> Phosphate + H+ + N-Carbamoyl-L-aspartate in the cytosol. Carbamoyl-phosphate:L-aspartate carbamoyltransferase (EC 2.1.3.2), no gene assigned. KEGG R01397; MetaNetX MNXR96080.
- H2O + S-Dihydroorotate <=> H+ + N-Carbamoyl-L-aspartate in the cytosol. (S)-Dihydroorotate amidohydrolase (EC 3.5.2.3), encoded by gnl_DSMZ_unitig_0_quiver_consensus_1783180_1782023. KEGG R01993; MetaNetX MNXR97428.
- NAD + S-Dihydroorotate => H+ + NADH + Orotate in the cytosol. (S)-dihydroorotate:NAD+ oxidoreductase (EC 1.3.1.14), encoded by gnl_DSMZ_unitig_0_quiver_consensus_1776615_1775692. KEGG R01869; MetaNetX MNXR97424.
- PRPP + Orotate => PPi + H+ + Orotidylic acid in the cytosol. Orotidine-5'-phosphate:diphosphate phospho-alpha-D-ribosyl-transferase (EC 2.4.2.10), encoded by gnl_DSMZ_unitig_0_quiver_consensus_2897824_2897276. KEGG R01870; MetaNetX MNXR102231.
- H+ + Orotidylic acid => CO2 + UMP in the cytosol. orotidine-5'-phosphate carboxy-lyase (UMP-forming) (EC 4.1.1.23), encoded by gnl_DSMZ_unitig_0_quiver_consensus_1775603_1774782. KEGG R00965; MetaNetX MNXR102190.
- NH3 + 2 ATP + H2CO3 => Phosphate + 2 H+ + 2 ADP + Carbamoylphosphate in the cytosol. rxn07456 (EC 6.3.5.5, 2.7.2.9), encoded by gnl_DSMZ_unitig_0_quiver_consensus_1780842_1779238 and gnl_DSMZ_unitig_0_quiver_consensus_1781972_1780869. KEGG R07641; MetaNetX MNXR96486.
- PRPP + 5-FU => PPi + 5-Fluorouridine monophosphate in the cytosol. 5-fluorouridine monophosphate:diphosphate phospho-alpha-D-ribosyl-transferase (EC 2.4.2.10), encoded by gnl_DSMZ_unitig_0_quiver_consensus_2897824_2897276. KEGG R08231; MetaNetX MNXR95071.